Model Exported from COBRA Toolbox (gibbslab/GSMs): Exchange and demand reactions
Organism: an organism or community that the file does not name
14 reactions.

Boundary reactions, extracellular space, both ways: Nitrate; Photon; Nitrile; Nitrite; CO2; Oxygen; Sulfate; Hydrogen sulfide; Orthophosphate; H2O; NH3; Selenate; Fe2+.

Boundary reactions, cytosol, leaves the system: Biomass.